# Cardiolipin Biosynthesis CL(i-14:0/i-15:0/a-21:0/a-21:0)[rac] (PW599107)

Organism: Bos taurus
Category: Metabolic
Propagated by homology from PW450030

## Summary
Cardiolipin (CL) is an important component of the inner mitochondrial membrane where it constitutes about 20% of the total lipid composition. It is essential for the optimal function of numerous enzymes that are involved in mitochondrial energy metabolism (Wikipedia). Cardiolipin biosynthesis occurs mainly in the mitochondria, but there also exists an alternative synthesis route for CDP-diacylglycerol that takes place in the endoplasmic reticulum. This second route may supplement this pathway. All membrane-localized enzymes are coloured dark green in the image. First, dihydroxyacetone phosphate (or glycerone phosphate) from glycolysis is used by the cytosolic enzyme glycerol-3-phosphate dehydrogenase [NAD(+)] to synthesize sn-glycerol 3-phosphate. Second, the mitochondrial outer membrane enzyme glycerol-3-phosphate acyltransferase esterifies an acyl-group to the sn-1 position of sn-glycerol 3-phosphate to form 1-acyl-sn-glycerol 3-phosphate (lysophosphatidic acid or LPA). Third, the enzyme 1-acyl-sn-glycerol-3-phosphate acyltransferase converts LPA into phosphatidic acid (PA or 1,2-diacyl-sn-glycerol 3-phosphate) by esterifying an acyl-group to the sn-2 position of the glycerol backbone. PA is then transferred to the inner mitochondrial membrane to continue cardiolipin synthesis. Fourth, magnesium-dependent phosphatidate cytidylyltransferase catalyzes the conversion of PA into CDP-diacylglycerol. Fifth, CDP-diacylglycerol--glycerol-3-phosphate 3-phosphatidyltransferase synthesizes phosphatidylglycerophosphate (PGP). Sixth, phosphatidylglycerophosphatase and protein-tyrosine phosphatase dephosphorylates PGP to form phosphatidylglycerol (PG). Last, cardiolipin synthase catalyzes the synthesis of cardiolipin by transferring a phosphatidyl group from a second CDP-diacylglycerol to PG. It requires a divalent metal cation cofactor.

## Reactions among these elements
1. Dihydroxyacetone phosphate + NADH => Glycerol 3-phosphate + NAD; catalysed by Glycerol-3-phosphate dehydrogenase [NAD(+)], cytoplasmic (GPD1)
2. Isotetradecanoyl-CoA + Glycerol 3-phosphate => Coenzyme A + LysoPA(i-14:0/0:0); catalysed by Glycerol-3-phosphate acyltransferase
3. LysoPA(i-14:0/0:0) + Isopentadecanoyl-CoA => PA(i-14:0/i-15:0) + Coenzyme A; catalysed by 1-Acyl-sn-glycerol-3-phosphate acyltransferase epsilon
4. Cytidine triphosphate + PA(i-14:0/i-15:0) => Pyrophosphate + CDP-DG(i-14:0/i-15:0); catalysed by Phosphatidate cytidylyltransferase 2
5. CDP-DG(i-14:0/i-15:0) + Glycerol 3-phosphate => PGP(i-14:0/i-15:0) + Cytidine monophosphate; catalysed by CDP-diacylglycerol--glycerol-3-phosphate 3-phosphatidyltransferase, mitochondrial

## Proteins
Glycerol-3-phosphate dehydrogenase [NAD(+)], cytoplasmic (GPD1, Q5EA88); Glycerol-3-phosphate dehydrogenase [NAD(+)], cytoplasmic (GPD1, Q2HJE6); Phosphatidate cytidylyltransferase 2 (CDS2, A0JNC1); CDP-diacylglycerol--glycerol-3-phosphate 3-phosphatidyltransferase, mitochondrial (PGS1, Q2KJ28); Glycerol-3-phosphate acyltransferase; 1-Acyl-sn-glycerol-3-phosphate acyltransferase epsilon; Phosphatidylglycerophosphatase and protein-tyrosine phosphatase 1; Cardiolipin synthase

## Genes in the diagram
GPAM, AGPAT4, PTPMT1, CRLS1

## Metabolites
CDP-DG(a-21:0/a-21:0); CDP-DG(i-14:0/i-15:0); Coenzyme A; Cytidine monophosphate; Cytidine triphosphate; Dihydroxyacetone phosphate; Glycerol 3-phosphate; Hydrogen Ion; Isopentadecanoyl-CoA; Isotetradecanoyl-CoA; LysoPA(i-14:0/0:0); NAD; NADH; PA(i-14:0/i-15:0); PG(16:0/16:0); PGP(i-14:0/i-15:0); Phosphate; Pyrophosphate; Water